83558.19 (emmamglass/PATHGENN): Chlorocyclohexane and chlorobenzene degradation
Organism: Chlamydia pneumoniae
4 reactions and 1 gene.
The model file names no subsystems; reactions are grouped by the subsystem or pathway that their identifiers have in BiGG, VMH, KEGG or MetaCyc, so a group may be only a fragment of its pathway.
Gene identifiers with a prefix, such as dia:Dtpsy_1592, appear to be sequence matches in KEGG and can belong to other species.

1. 1,3,4,6-Tetrachloro-1,4-cyclohexadiene chlorohydrolase (rxn20040_c), EC 3.8.1.5
   1,3,4,6-Tetrachloro-1,4-cyclohexadiene + H2O ⇌ H+ + Cl- + 2,4,5-Trichloro-2,5-cyclohexadiene-1-ol  (cytosol)
   Genes: dia:Dtpsy_1592

2. LINB2-RXN (rxn20041_c), EC 3.8.1.5
   2,4,5-Trichloro-2,5-cyclohexadiene-1-ol + H2O ⇌ Cl- + 2,5-Dichloro-2,5-cyclohexadiene-1,4-diol + H+  (cytosol)
   Genes: dia:Dtpsy_1592

3. beta-hexachlorocyclohexane halidohydrolase (rxn07484_c), EC 3.8.1.5
   beta-BHC + H2O ⇌ beta-2,3,4,5,6-Pentachlorocyclohexanol + H+ + Cl-  (cytosol)
   Genes: dia:Dtpsy_1592

4. beta-2,3,4,5,6-Pentachlorocyclohexanol halidohydrolase (rxn07485_c), EC 3.8.1.5
   H2O + beta-2,3,4,5,6-Pentachlorocyclohexanol ⇌ beta-2,3,5,6-Tetrachloro-1,4-cyclohexanediol + H+ + Cl-  (cytosol)
   Genes: dia:Dtpsy_1592